Polyketide sugar unit biosynthesis - Streptococcus pyogenes HSC5 (serotype M14)
KEGG pathway spyh00523
Organism: Streptococcus pyogenes HSC5 (serotype M14) (Prokaryotes > Bacteria > Bacilli > Streptococcus)
Derived from the reference map by orthology, which does not show that the pathway is active here.
Only part of this genome's gene assignments is listed here.
Class: Metabolism > Metabolism of terpenoids and polyketides

dTDP-L-Rha biosynthesis, Glc-1P => dTDP-L-Rha (module M00793, complete in this genome)
(1) D-Glucose 1-phosphate => dTDP-glucose. dTTP + D-Glucose 1-phosphate <=> Diphosphate + dTDP-glucose (R02328, EC 2.7.7.24). Catalysed by glucose-1-phosphate thymidylyltransferase: L897_03845.
(2) dTDP-glucose => dTDP-4-oxo-6-deoxy-D-glucose. dTDP-glucose <=> dTDP-4-oxo-6-deoxy-D-glucose + H2O (R06513, EC 4.2.1.46). Catalysed by dTDP-glucose 4,6-dehydratase: L897_03855.
(3) dTDP-4-oxo-6-deoxy-D-glucose <=> dTDP-4-dehydro-beta-L-rhamnose (R06514, EC 5.1.3.13). Catalysed by dTDP-4-dehydrorhamnose 3,5-epimerase: L897_03850.
(4) dTDP-4-dehydro-beta-L-rhamnose => dTDP-L-rhamnose. dTDP-L-rhamnose + NADP+ <=> dTDP-4-dehydro-beta-L-rhamnose + NADPH + H+ (R02777, EC 1.1.1.133). Catalysed by dTDP-4-dehydrorhamnose reductase: L897_03195.

Modules complete in this genome
dTDP-L-Rha biosynthesis, Glc-1P => dTDP-L-Rha (M00793)
